A KEGG organism pathway
Organism: Enterobacter sp. AN-K1 (Prokaryotes > Bacteria > Enterobacteria > Enterobacter)
The steps and any description are KEGG's general ones. This genome's genes are matched to them by orthology.

[Reaction sequence 1]
(1) UDP-N-acetyl-alpha-D-glucosamine => UDP-3-O-(3-hydroxytetradecanoyl)-N-acetylglucosamine. (3R)-3-Hydroxytetradecanoyl-[acyl-carrier protein] + UDP-N-acetyl-alpha-D-glucosamine <=> Acyl-carrier protein + UDP-3-O-(3-hydroxytetradecanoyl)-N-acetylglucosamine (R04567, EC 2.3.1.129). Catalysed by UDP-N-acetylglucosamine acyltransferase: lpxA (LOC22_14940).
(2) UDP-3-O-(3-hydroxytetradecanoyl)-N-acetylglucosamine => UDP-3-O-(3-hydroxytetradecanoyl)-D-glucosamine. UDP-3-O-(3-hydroxytetradecanoyl)-N-acetylglucosamine + H2O <=> UDP-3-O-(3-hydroxytetradecanoyl)-D-glucosamine + Acetate (R04587, EC 3.5.1.108). Catalysed by UDP-3-O-[3-hydroxymyristoyl] N-acetylglucosamine deacetylase: lpxC (LOC22_14505).
(3) UDP-3-O-(3-hydroxytetradecanoyl)-D-glucosamine => UDP-2,3-bis(3-hydroxytetradecanoyl)glucosamine. UDP-3-O-(3-hydroxytetradecanoyl)-D-glucosamine + (3R)-3-Hydroxytetradecanoyl-[acyl-carrier protein] <=> UDP-2,3-bis(3-hydroxytetradecanoyl)glucosamine + Acyl-carrier protein (R04550, EC 2.3.1.191). Catalysed by UDP-3-O-[3-hydroxymyristoyl] glucosamine N-acyltransferase: lpxD (LOC22_14930).
(4) UDP-2,3-bis(3-hydroxytetradecanoyl)glucosamine => Lipid X. UDP-2,3-bis(3-hydroxytetradecanoyl)glucosamine + H2O <=> UMP + Lipid X (R04549, EC 3.6.1.54). Catalysed by UDP-2,3-diacylglucosamine hydrolase: lpxH (LOC22_16165).
(5) UDP-2,3-bis(3-hydroxytetradecanoyl)glucosamine + Lipid X => Lipid A disaccharide. UDP-2,3-bis(3-hydroxytetradecanoyl)glucosamine + Lipid X <=> UDP + Lipid A disaccharide (R04606, EC 2.4.1.182). Catalysed by lipid-A-disaccharide synthase: lpxB (LOC22_14945).
(6) Lipid A disaccharide => 2,3,2'3'-Tetrakis(3-hydroxytetradecanoyl)-D-glucosaminyl-1,6-beta-D-glucosamine 1,4'-bisphosphate. ATP + Lipid A disaccharide <=> ADP + 2,3,2'3'-Tetrakis(3-hydroxytetradecanoyl)-D-glucosaminyl-1,6-beta-D-glucosamine 1,4'-bisphosphate (R04657, EC 2.7.1.130). Catalysed by tetraacyldisaccharide 4'-kinase: lpxK (LOC22_18240).
(7) 2,3,2'3'-Tetrakis(3-hydroxytetradecanoyl)-D-glucosaminyl-1,6-beta-D-glucosamine 1,4'-bisphosphate => 3-Deoxy-D-manno-octulosonyl-lipid IV(A). 2,3,2'3'-Tetrakis(3-hydroxytetradecanoyl)-D-glucosaminyl-1,6-beta-D-glucosamine 1,4'-bisphosphate + CMP-3-deoxy-D-manno-octulosonate <=> 3-Deoxy-D-manno-octulosonyl-lipid IV(A) + CMP (R04658, EC 2.4.99.12). Catalysed by 3-deoxy-D-manno-octulosonic-acid transferase: waaA (LOC22_11500).
(8) 3-Deoxy-D-manno-octulosonyl-lipid IV(A) => KDO2-lipid IVA. 3-Deoxy-D-manno-octulosonyl-lipid IV(A) + CMP-3-deoxy-D-manno-octulosonate <=> KDO2-lipid IVA + CMP (R05074, EC 2.4.99.13). Catalysed by 3-deoxy-D-manno-octulosonic-acid transferase: waaA.
(9) KDO2-lipid IVA => Lauroyl-KDO2-lipid IV(A). Dodecanoyl-[acyl-carrier protein] + KDO2-lipid IVA <=> Lauroyl-KDO2-lipid IV(A) + Acyl-carrier protein (R05146, EC 2.3.1.241). Catalysed by Kdo2-lipid IVA lauroyltransferase/acyltransferase: LOC22_18785, LOC22_21685.
(10) Lauroyl-KDO2-lipid IV(A) => KDO2-lipid A. Tetradecanoyl-[acp] + Lauroyl-KDO2-lipid IV(A) <=> KDO2-lipid A + Acyl-carrier protein (R05075, EC 2.3.1.243). Catalysed by lauroyl-Kdo2-lipid IVA myristoyltransferase: lpxM (LOC22_01310).

[Further reactions]
- 1-Dephospho-KDO2-lipid A => 1-PEtN-KDO2-lipid A. Phosphatidylethanolamine + 1-Dephospho-KDO2-lipid A <=> Diacylglycerol + 1-PEtN-KDO2-lipid A (R12202, EC 2.7.8.43). Catalysed by lipid A ethanolaminephosphotransferase: eptA (LOC22_20000).
- Lipid IIA => Lipid IIB. Palmitoylphosphatidylcholine + Lipid IIA <=> 2-Acyl-sn-glycero-3-phosphocholine + Lipid IIB (R12206, EC 2.3.1.251). Catalysed by lipid IVA palmitoyltransferase: pagP (LOC22_02360), pagP (LOC22_16765).
- 2,3,2'3'-Tetrakis(3-hydroxytetradecanoyl)-D-glucosaminyl-1,6-beta-D-glucosamine 1,4'-bisphosphate => Lipid IVB. Palmitoylphosphatidylcholine + 2,3,2'3'-Tetrakis(3-hydroxytetradecanoyl)-D-glucosaminyl-1,6-beta-D-glucosamine 1,4'-bisphosphate <=> 2-Acyl-sn-glycero-3-phosphocholine + Lipid IVB (R12187, EC 2.3.1.251). Catalysed by lipid IVA palmitoyltransferase: pagP.
- Deacyl-lipid IVA => Deacyl-lipid IVB. Palmitoylphosphatidylcholine + Deacyl-lipid IVA <=> 2-Acyl-sn-glycero-3-phosphocholine + Deacyl-lipid IVB (R12200, EC 2.3.1.251). Catalysed by lipid IVA palmitoyltransferase: pagP.
- KDO2-lipid IVA => (9Z)-Hexadec-9-enoyl-KDO2-lipid IV(A). Hexadecenoyl-[acyl-carrier protein] + KDO2-lipid IVA <=> (9Z)-Hexadec-9-enoyl-KDO2-lipid IV(A) + Acyl-carrier protein (R10906, EC 2.3.1.242). Catalysed by KDO2-lipid IV(A) palmitoleoyltransferase: lpxP (LOC22_03785).
- (9Z)-Hexadec-9-enoyl-KDO2-lipid IV(A) => Palmitoleoyl-myristoyl-KDO2-lipid A. Tetradecanoyl-[acp] + (9Z)-Hexadec-9-enoyl-KDO2-lipid IV(A) <=> Palmitoleoyl-myristoyl-KDO2-lipid A + Acyl-carrier protein (R12197, EC 2.3.1.243). Catalysed by lauroyl-Kdo2-lipid IVA myristoyltransferase: lpxM.
- KDO2-lipid A => KDO2-lipid A 1-diphosphate. di-trans,poly-cis-Undecaprenyl diphosphate + KDO2-lipid A <=> di-trans,poly-cis-Undecaprenyl phosphate + KDO2-lipid A 1-diphosphate (R11186, EC 2.7.4.29). Catalysed by Kdo2-lipid A phosphotransferase: LOC22_03140.
- KDO2-lipid A => PEtN-KDO2-lipid A. Phosphatidylethanolamine + KDO2-lipid A <=> 1,2-Diacyl-sn-glycerol + PEtN-KDO2-lipid A (R11204, EC 2.7.8.42). Catalysed by KDO II ethanolaminephosphotransferase: eptB (LOC22_11995).
- KDO2-lipid A => KDO2-lipid A 1-(2-aminoethyl diphosphate). Phosphatidylethanolamine + KDO2-lipid A <=> Diacylglycerol + KDO2-lipid A 1-(2-aminoethyl diphosphate) (R11555, EC 2.7.8.43). Catalysed by lipid A ethanolaminephosphotransferase: eptA.
- KDO2-lipid A 1-(2-aminoethyl diphosphate) => KDO2-lipid A 1,4'-bis(2-aminoethyl diphosphate). Phosphatidylethanolamine + KDO2-lipid A 1-(2-aminoethyl diphosphate) <=> Diacylglycerol + KDO2-lipid A 1,4'-bis(2-aminoethyl diphosphate) (R11557, EC 2.7.8.43). Catalysed by lipid A ethanolaminephosphotransferase: eptA.
- KDO2-lipid A => C16-KDO2-lipid A. Palmitoylphosphatidylcholine + KDO2-lipid A <=> 2-Acyl-sn-glycero-3-phosphocholine + C16-KDO2-lipid A (R12211, EC 2.3.1.251). Catalysed by lipid IVA palmitoyltransferase: pagP.
- Octadecanoyl-[acyl-carrier protein] + H. pylori KDO2-lipid IVA <=> Stearoyl-KDO2-lipid IVA + Acyl-carrier protein (R12193, EC 2.3.1.-). Catalysed by Kdo2-lipid IVA lauroyltransferase/acyltransferase: LOC22_18785, LOC22_21685.
- 3-Deoxy-D-manno-octulosonyl-lipid IV(A) + CMP-3-deoxy-D-manno-octulosonate <=> Di[3-deoxy-D-manno-octulosonyl]-lipid IV(A) + CMP (R06285, EC 2.4.99.13). Catalysed by 3-deoxy-D-manno-octulosonic-acid transferase: waaA.

[Other genes on the map]
- rfaC (LOC22_11545): lipopolysaccharide heptosyltransferase RfaC [K02841; EC 2.4.99.23]
- rfaF (LOC22_11550): ADP-heptose--LPS heptosyltransferase RfaF [K02843; EC 2.4.99.24]
- LOC22_11530: O-antigen ligase family protein [K02847; EC 2.4.99.26]
- rfaQ (LOC22_11520): putative lipopolysaccharide heptosyltransferase III [K02849; EC 2.4.99.25]

This pathway is Lipopolysaccharide biosynthesis - Enterobacter sp. AN-K1.
KEGG pathway enk00540
Class: Metabolism > Glycan biosynthesis and metabolism

[Modules complete in this genome]
- KDO2-lipid A biosynthesis, Raetz pathway, LpxL-LpxM type (M00060)
